Gut microbiome atlas model msp_0468: Nicotinate and nicotinamide metabolism
Organism: Firmicutes bacterium CAG:41 / [Clostridium] sp. 2789STDY5834935 & sp. 2789STDY5608853 (metagenomic species pangenome msp_0468)
20 reactions.
The model file names no subsystems; reactions are grouped by the subsystem or pathway that their identifiers have in BiGG, VMH, KEGG or MetaCyc, so a group may be only a fragment of its pathway.

1. NAD+ phosphohydrolase (rxn00076), EC 3.6.1.22, 3.6.1.9
   H2O + NAD -> AMP + Nicotinamide ribonucleotide  (cytosol)

2. ATP:nicotinamide-nucleotide adenylyltransferase (rxn00105), EC 2.7.7.1, 2.7.7.18
   ATP + Nicotinamide ribonucleotide <-> NAD + PPi  (cytosol)

3. Nicotinamide-D-ribonucleotide amidohydrolase (rxn01669), EC 3.5.1.42
   H2O + Nicotinamide ribonucleotide -> NH3 + Nicotinate ribonucleotide  (cytosol)

4. Nicotinate D-ribonucleotide:pyrophosphate phosphoribosyltransferase (rxn01265), EC 2.4.2.11
   PPi + Nicotinate ribonucleotide <-> H+ + PRPP + Niacin  (cytosol)

5. Nicotinate-nucleotide:pyrophosphate phosphoribosyltransferase (rxn02402), EC 2.4.2.19
   CO2 + PPi + Nicotinate ribonucleotide <-> 2 H+ + PRPP + Quinolinate  (cytosol)

6. Nicotinate D-ribonucleoside:orthophosphate ribosyltransferase (rxn01647), EC 2.4.2.1
   Phosphate + Nicotinate D-ribonucleoside <-> Niacin + Ribose 1-phosphate  (cytosol)

7. N-Ribosylnicotinamide:orthophosphate ribosyltransferase (rxn01646), EC 2.4.2.1
   Phosphate + N-Ribosylnicotinamide <-> Nicotinamide + Ribose 1-phosphate  (cytosol)

8. Nicotinamide amidohydrolase (rxn00938), EC 3.5.1.19
   H2O + Nicotinamide -> NH3 + Niacin  (cytosol)

9. ATP:nicotinamide-nucleotide adenylyltransferase (rxn02155), EC 2.7.7.1, 2.7.7.18
   ATP + Nicotinate ribonucleotide <-> PPi + Deamido-NAD  (cytosol)

10. Deamido-NAD+:L-glutamine amido-ligase (AMP-forming) (rxn00190), EC 6.3.5.1
   H2O + ATP + L-Glutamine + Deamido-NAD -> NAD + PPi + AMP + L-Glutamate  (cytosol)

11. Deamino-NAD+ nucleotidohydrolase (rxn02154), EC 3.6.1.9, 3.6.1.22
   H2O + Deamido-NAD -> AMP + Nicotinate ribonucleotide  (cytosol)

12. Nicotinate D-ribonucleotide phosphohydrolase (rxn02400), EC 3.1.3.5
   H2O + Nicotinate ribonucleotide -> Phosphate + H+ + Nicotinate D-ribonucleoside  (cytosol)

13. Nicotinamide ribonucleotide phosphohydrolase (rxn01670), EC 3.1.3.5
   H2O + Nicotinamide ribonucleotide -> Phosphate + H+ + N-Ribosylnicotinamide  (cytosol)

14. N-Ribosylnicotinamide ribohydrolase (rxn00942), EC 3.2.2.1
   H2O + N-Ribosylnicotinamide -> H+ + D-Ribose + Nicotinamide  (cytosol)

15. ATP:NAD+ 2'-phosphotransferase (rxn00077), EC 2.7.1.23
   ATP + NAD -> NADP + ADP  (cytosol)

16. NADPH:NAD+ oxidoreductase (B-specific) (rxn00083), EC 1.6.1.1, 1.6.1.2
   NAD + NADPH <-> NADH + NADP  (cytosol)

17. L-aspartate oxidase (rxn00338), EC 1.4.3.16
   O2 + L-Aspartate -> H2O2 + H+ + Iminoaspartate  (cytosol)

18. quinolinate synthase (rxn02988), EC 2.5.1.72
   Glycerone-phosphate + Iminoaspartate -> 2 H2O + Phosphate + H+ + Quinolinate  (cytosol)

19. nicotinate:NADP+ 6-oxidoreductase (hydroxylating) (rxn01261), EC 1.17.1.5
   NADPH + H+ + 6-Hydroxynicotinate -> H2O + NADP + Niacin  (cytosol)

20. 2,3-Dimethylmalate hydro-lyase (rxn02202), EC 4.2.1.85
   2,3-Dimethylmalate <-> H2O + Dimethylmaleic acid  (cytosol)